# Biosynthesis of amino acids - Borrelia hermsii DAH
KEGG pathway bhr01230
Organism: Borrelia hermsii DAH (Prokaryotes > Bacteria > Spirochaetota > Borrelia)
Projected from a reference pathway through KEGG orthologs, so not all of it need apply to this organism.
Class: Pathway map

[Glycolysis, core module involving three-carbon compounds (module M00002, complete in this genome)]
1) Glycerone phosphate <=> D-Glyceraldehyde 3-phosphate. D-Glyceraldehyde 3-phosphate <=> Glycerone phosphate (R01015, EC 5.3.1.1). Catalysed by triosephosphate isomerase (TIM): BH0055.
2) D-Glyceraldehyde 3-phosphate <=> 3-Phospho-D-glyceroyl phosphate. D-Glyceraldehyde 3-phosphate + Orthophosphate + NAD+ <=> 3-Phospho-D-glyceroyl phosphate + NADH + H+ (R01061, EC 1.2.1.12). Catalysed by glyceraldehyde 3-phosphate dehydrogenase (phosphorylating): BH0057.
3) 3-Phospho-D-glyceroyl phosphate <=> 3-Phospho-D-glycerate. ATP + 3-Phospho-D-glycerate <=> ADP + 3-Phospho-D-glyceroyl phosphate (R01512, EC 2.7.2.3). Catalysed by phosphoglycerate kinase: BH0056.
4) 3-Phospho-D-glycerate <=> 2-Phospho-D-glycerate. 2-Phospho-D-glycerate <=> 3-Phospho-D-glycerate (R01518, EC 5.4.2.11). Catalysed by 2,3-bisphosphoglycerate-dependent phosphoglycerate mutase: BH0658.
5) 2-Phospho-D-glycerate <=> Phosphoenolpyruvate. 2-Phospho-D-glycerate <=> Phosphoenolpyruvate + H2O (R00658, EC 4.2.1.11). Catalysed by enolase 1/2/3: BH0337.
6) Phosphoenolpyruvate => Pyruvate. ATP + Pyruvate <=> ADP + Phosphoenolpyruvate (R00200, EC 2.7.1.40). Catalysed by pyruvate kinase: BH0348.

[Cysteine biosynthesis, methionine => cysteine (module M00609, partly present)]
1) L-Methionine => S-Adenosyl-L-methionine. Orthophosphate + Diphosphate + S-Adenosyl-L-methionine <=> ATP + L-Methionine + H2O (R00177, EC 2.5.1.6). Catalysed by S-adenosylmethionine synthetase: BH0376.
2) S-Adenosyl-L-methionine => S-Adenosyl-L-homocysteine. Reaction R10404. No gene is listed for this step.
3) S-Adenosyl-L-homocysteine => S-Ribosyl-L-homocysteine. S-Adenosyl-L-homocysteine + H2O <=> S-Ribosyl-L-homocysteine + Adenine (R00194, EC 3.2.2.9). Catalysed by adenosylhomocysteine nucleosidase: BH0375.
4) S-Ribosyl-L-homocysteine => L-Homocysteine. S-Ribosyl-L-homocysteine <=> (S)-4,5-Dihydroxypentane-2,3-dione + L-Homocysteine (R01291, EC 4.4.1.21). Catalysed by S-ribosylhomocysteine lyase: BH0377.
5) L-Homocysteine => L-Cystathionine. Reaction R10305. No gene is listed for this step.
6) L-Cystathionine => L-Cysteine. Reaction R01001. No gene is listed for this step.

[Formaldehyde assimilation, ribulose monophosphate pathway (module M00345, partly present)]
1) D-Ribulose 5-phosphate + Formaldehyde <=> D-arabino-Hex-3-ulose 6-phosphate. Reaction R05338. No gene is listed for this step.
2) D-arabino-Hex-3-ulose 6-phosphate <=> D-Fructose 6-phosphate. Reaction R05339. No gene is listed for this step.
3) D-Fructose 6-phosphate <=> D-Fructose 1,6-bisphosphate. ATP + D-Fructose 6-phosphate <=> ADP + D-Fructose 1,6-bisphosphate (R00756, EC 2.7.1.11). Catalysed by 6-phosphofructokinase 1: BH0727.
4) D-Fructose 1,6-bisphosphate <=> D-Glyceraldehyde 3-phosphate. D-Fructose 1,6-bisphosphate <=> Glycerone phosphate + D-Glyceraldehyde 3-phosphate (R01068, EC 4.1.2.13). Catalysed by fructose-bisphosphate aldolase, class II: BH0445.

[Further reactions]
* N-Succinyl-LL-2,6-diaminoheptanedioate => LL-2,6-Diaminoheptanedioate. N-Succinyl-LL-2,6-diaminoheptanedioate + H2O <=> Succinate + LL-2,6-Diaminoheptanedioate (R02734, EC 3.5.1.18). Catalysed by succinyl-diaminopimelate desuccinylase: BH0570A.
* Carbamoyl phosphate + L-Ornithine => L-Citrulline. Carbamoyl phosphate + L-Ornithine <=> Orthophosphate + L-Citrulline (R01398, EC 2.1.3.3). Catalysed by ornithine carbamoyltransferase: BH0842.
* D-Ribulose 5-phosphate <=> D-Ribose 5-phosphate. D-Ribose 5-phosphate <=> D-Ribulose 5-phosphate (R01056, EC 5.3.1.6). Catalysed by ribose 5-phosphate isomerase A: BH0657.
* D-Ribose 5-phosphate => 5-Phospho-alpha-D-ribose 1-diphosphate. ATP + D-Ribose 5-phosphate <=> AMP + 5-Phospho-alpha-D-ribose 1-diphosphate (R01049, EC 2.7.6.1). Catalysed by ribose-phosphate pyrophosphokinase: BH0544.
* Glycine <=> L-Serine. 5,10-Methylenetetrahydrofolate + Glycine + H2O <=> Tetrahydrofolate + L-Serine (R00945, EC 2.1.2.1). Catalysed by glycine hydroxymethyltransferase: BH0601.

[Modules complete in this genome]
* Glycolysis, core module involving three-carbon compounds (M00002)
* PRPP biosynthesis, ribose-5P => PRPP (M00005)
